One subsystem of AGORA2 Dietzia cinnamea NBRC 102147, a genome-scale metabolic model of Dietzia cinnamea NBRC 102147, version 2.01: 5 reactions and 9 genes.

- L-3-Cyanoalanine + L-glutamate + proton <-> gamma-Glutamyl-beta-cyanoalanine + Water in the cytosol. (5-Glutamyl)-peptide:amino-acid 5-glutamyltransferase (EC 2.3.2.2), encoded by DCI01S_RS14055.
- L-3-Cyanoalanine + L-glutamate + 2 proton -> gamma-Glutamyl-3-aminopropiononitrile + Carbon dioxide + Water in the cytosol. (5-Glutamyl)-peptide:amino-acid 5-glutamyltransferase (EC 2.3.2.2), encoded by DCI01S_RS14055.
- L-cysteinylglycine + Water -> L-cysteine + Glycine in the cytosol. Alanyl Aminopeptidase (Cys-Gly) (EC 3.4.11.1, 3.4.11.2, 3.4.11.23, 3.4.13.-, 3.4.13.18), encoded by (DCI01S_RS02250 or DCI01S_RS05440) or (DCI01S_RS01580 or DCI01S_RS14635) or DCI01S_RS07630 or DCI01S_RS06505.
- L-cysteinylglycine + L-glutamate -> Reduced glutathione + Water in the cytosol. Gamma-glutamyltransferase (EC 2.3.2.2), encoded by DCI01S_RS14055.
- 2 Reduced glutathione + Hydrogen peroxide -> Oxidized glutathione + 2 Water in the cytosol. Glutathione Peroxidase (EC 1.11.1.9), encoded by DCI01S_RS09610 or DCI01S_RS04575.

Subsystem: Glutathione metabolism